One subsystem of AGORA2 Erysipelotrichaceae bacterium 5 2 54FAA, a genome-scale metabolic model of Erysipelotrichaceae bacterium 5 2 54FAA, version 2.01: 10 reactions and 8 genes.

1. NAD Kinase, EC 2.7.1.23
   ATP + NAD+ -> ADP + H+ + NADP+  (cytosol)
   Genes: 552396.3.peg.307
   Rhea 18632; KEGG R00104; MetaNetX MNXR101882

2. NAD kinase (dTTP), EC 2.7.1.23
   dTTP + NAD+ -> dTDP + H+ + NADP+  (cytosol)
   Genes: 552396.3.peg.307
   MetaNetX MNXR94325

3. Purine-Nucleoside Phosphorylase, EC 2.4.2.-, 2.4.2.1
   phosphate + N-Ribosylnicotinamide <-> H+ + Nicotinamide + alpha-D-Ribose 1-phosphate  (cytosol)
   Genes: 552396.3.peg.1551 or 552396.3.peg.2247
   KEGG R02294; MetaNetX MNXR103048

4. nicotinamidase, EC 3.5.1.19
   H2O + Nicotinamide -> Nicotinate + Ammonium  (cytosol)
   Genes: 552396.3.peg.1199
   MetaNetX MNXR83458

5. NAPRTase, EC 2.4.2.11
   H+ + Nicotinate + 5-Phospho-alpha-D-ribose 1-diphosphate -> Nicotinate D-ribonucleotide + Diphosphate  (cytosol)
   Genes: 552396.3.peg.1198
   MetaNetX MNXR101910

6. Nicotinate-Nucleotide Adenylyltransferase, EC 2.7.7.1, 2.7.7.18
   ATP + H+ + Nicotinate D-ribonucleotide -> Deamino-NAD+ + Diphosphate  (cytosol)
   Genes: 552396.3.peg.1073
   Rhea 22863; KEGG R03005; MetaNetX MNXR101978

7. NAD synthase (nh3), EC 6.3.1.5, 6.3.5.1
   ATP + Deamino-NAD+ + Ammonium -> AMP + H+ + NAD+ + Diphosphate  (cytosol)
   Genes: 552396.3.peg.2591
   Rhea 21191; KEGG R00189; MetaNetX MNXR101897

8. NAD Synthase (Glutamine-Hydrolysing), EC 6.3.5.1
   ATP + Deamino-NAD+ + L-glutamine + H2O -> AMP + L-glutamate + H+ + NAD+ + Diphosphate  (cytosol)
   Genes: 552396.3.peg.2591
   Rhea 24387; KEGG R00257; MetaNetX MNXR97678

9. Nicotinate D-Ribonucleotide Phosphohydrolase, EC 3.1.3.-, 3.1.3.5
   H2O + Nicotinate D-ribonucleotide -> Nicotinate D-ribonucleoside + phosphate  (cytosol)
   Genes: 552396.3.peg.897
   Rhea 30938; KEGG R03346; MetaNetX MNXR102027

10. nucleotide phosphatase, EC 2.4.2.1
   H+ + Nicotinate + alpha-D-Ribose 1-phosphate <-> Nicotinate D-ribonucleoside + phosphate  (cytosol)
   Genes: 552396.3.peg.1551 or 552396.3.peg.2247
   MetaNetX MNXR3856

Subsystem: NAD metabolism